A KEGG organism pathway
Organism: Bacillus paramobilis (Prokaryotes > Bacteria > Bacilli > Bacillus)
Derived from the reference map by orthology, which does not show that the pathway is active here.
Only part of this genome's gene assignments is listed here.

[Reaction sequence 1 (genes listed for only part of it)]
1. alpha-D-Glucose => alpha-D-Glucose 6-phosphate. Reaction R01786 or R02189 or R09085.
2. alpha-D-Glucose 6-phosphate <=> D-Fructose 6-phosphate. Reaction R13199.
3. D-Fructose 6-phosphate => D-Fructose 1,6-bisphosphate. ATP + D-Fructose 6-phosphate <=> ADP + D-Fructose 1,6-bisphosphate (R00756, EC 2.7.1.11). Catalysed by 6-phosphofructokinase 1: pfkA (AABL52_04540).
4. D-Fructose 1,6-bisphosphate <=> Glycerone phosphate + D-Glyceraldehyde 3-phosphate. Reaction R01068.
5. Glycerone phosphate <=> D-Glyceraldehyde 3-phosphate. D-Glyceraldehyde 3-phosphate <=> Glycerone phosphate (R01015, EC 5.3.1.1). Catalysed by triosephosphate isomerase (TIM): tpiA (AABL52_01895).
6. D-Glyceraldehyde 3-phosphate <=> 3-Phospho-D-glyceroyl phosphate. D-Glyceraldehyde 3-phosphate + Orthophosphate + NAD+ <=> 3-Phospho-D-glyceroyl phosphate + NADH + H+ (R01061, EC 1.2.1.12, 1.2.1.59). Catalysed by glyceraldehyde 3-phosphate dehydrogenase (phosphorylating): gap (AABL52_01885); glyceraldehyde-3-phosphate dehydrogenase (NAD(P)+) (phosphorylating): AABL52_04620. Alternatively: D-Glyceraldehyde 3-phosphate + Orthophosphate + NADP+ <=> 3-Phospho-D-glyceroyl phosphate + NADPH + H+ (R01063, EC 1.2.1.59). Catalysed by glyceraldehyde-3-phosphate dehydrogenase (NAD(P)+) (phosphorylating): AABL52_04620.
7. 3-Phospho-D-glyceroyl phosphate <=> 3-Phospho-D-glycerate. Reaction R01512.
8. 3-Phospho-D-glycerate <=> 2-Phospho-D-glycerate. 2-Phospho-D-glycerate <=> 3-Phospho-D-glycerate (R01518, EC 5.4.2.12). Catalysed by 2,3-bisphosphoglycerate-independent phosphoglycerate mutase: gpmI (AABL52_01900).
9. 2-Phospho-D-glycerate <=> Phosphoenolpyruvate. 2-Phospho-D-glycerate <=> Phosphoenolpyruvate + H2O (R00658, EC 4.2.1.11). Catalysed by enolase 1/2/3: eno (AABL52_01905).
10. Phosphoenolpyruvate => Pyruvate. Reaction R00200.

[Reaction sequence 2]
1. 2-Oxoglutarate + Enzyme N6-(lipoyl)lysine => [Dihydrolipoyllysine-residue succinyltransferase] S-succinyldihydrolipoyllysine. 2-Oxoglutarate + Thiamin diphosphate <=> 3-Carboxy-1-hydroxypropyl-ThPP + CO2 (R00621, EC 1.2.4.2). Catalysed by 2-oxoglutarate dehydrogenase E1 component: odhA (AABL52_20560). Then: 3-Carboxy-1-hydroxypropyl-ThPP + Enzyme N6-(lipoyl)lysine <=> [Dihydrolipoyllysine-residue succinyltransferase] S-succinyldihydrolipoyllysine + Thiamin diphosphate (R03316, EC 1.2.4.2). Catalysed by 2-oxoglutarate dehydrogenase E1 component: odhA. Alternatively: 2-Oxoglutarate + Enzyme N6-(lipoyl)lysine <=> [Dihydrolipoyllysine-residue succinyltransferase] S-succinyldihydrolipoyllysine + CO2 (R01700, EC 1.2.4.2). Catalysed by 2-oxoglutarate dehydrogenase E1 component: odhA.
2. [Dihydrolipoyllysine-residue succinyltransferase] S-succinyldihydrolipoyllysine => Succinyl-CoA + Enzyme N6-(dihydrolipoyl)lysine. Succinyl-CoA + Enzyme N6-(dihydrolipoyl)lysine <=> CoA + [Dihydrolipoyllysine-residue succinyltransferase] S-succinyldihydrolipoyllysine (R02570, EC 2.3.1.61). Catalysed by 2-oxoglutarate dehydrogenase E2 component (dihydrolipoamide succinyltransferase): odhB (AABL52_20565).
3. Enzyme N6-(dihydrolipoyl)lysine => Enzyme N6-(lipoyl)lysine. Enzyme N6-(dihydrolipoyl)lysine + NAD+ <=> Enzyme N6-(lipoyl)lysine + NADH + H+ (R07618, EC 1.8.1.4). Catalysed by dihydrolipoyl dehydrogenase: lpdA (AABL52_06635), lpdA (AABL52_07635), lpdA (AABL52_13545).
- Alternative to steps 1-2: 2-Oxoglutarate <=> Succinyl-CoA. 2 Reduced ferredoxin + Succinyl-CoA + CO2 + 2 H+ <=> 2 Oxidized ferredoxin + 2-Oxoglutarate + CoA (R01197, EC 1.2.7.11, 1.2.7.3). Catalysed by 2-oxoglutarate/2-oxoacid ferredoxin oxidoreductase subunit alpha: AABL52_08630.
4. Succinyl-CoA <=> Succinate. ATP + Succinate + CoA <=> ADP + Orthophosphate + Succinyl-CoA (R00405, EC 6.2.1.5). Catalysed by succinyl-CoA synthetase alpha subunit: sucD (AABL52_08325); succinyl-CoA synthetase beta subunit: sucC (AABL52_08320).
5. Succinate <=> Fumarate. Quinone + Succinate <=> Hydroquinone + Fumarate (R02164, EC 1.3.5.1). Catalysed by succinate dehydrogenase flavoprotein subunit: sdhA (AABL52_04940); succinate dehydrogenase iron-sulfur subunit: sdhB (AABL52_04945).
6. Fumarate <=> (S)-Malate. (S)-Malate <=> Fumarate + H2O (R01082, EC 4.2.1.2). Catalysed by fumarate hydratase, class I: fumA (AABL52_24670); fumarate hydratase, class II: fumC (AABL52_18285).
7. (S)-Malate <=> Oxaloacetate. (S)-Malate + NAD+ <=> Oxaloacetate + NADH + H+ (R00342, EC 1.1.1.37). Catalysed by malate dehydrogenase: mdh (AABL52_04575).

[Reaction sequence 3]
1. beta-D-Glucose 6-phosphate => D-Glucono-1,5-lactone 6-phosphate. beta-D-Glucose 6-phosphate + NADP+ <=> D-Glucono-1,5-lactone 6-phosphate + NADPH + H+ (R02736, EC 1.1.1.363, 1.1.1.49). Catalysed by glucose-6-phosphate 1-dehydrogenase: zwf (AABL52_10595). Alternatively: beta-D-Glucose 6-phosphate + NAD+ <=> D-Glucono-1,5-lactone 6-phosphate + NADH + H+ (R10907, EC 1.1.1.363). Catalysed by glucose-6-phosphate 1-dehydrogenase: zwf.
2. D-Glucono-1,5-lactone 6-phosphate => 6-Phospho-D-gluconate. D-Glucono-1,5-lactone 6-phosphate + H2O <=> 6-Phospho-D-gluconate (R02035, EC 3.1.1.31). Catalysed by 6-phosphogluconolactonase: AABL52_10615.
3. 6-Phospho-D-gluconate => D-Ribulose 5-phosphate. 6-Phospho-D-gluconate + NADP+ <=> D-Ribulose 5-phosphate + CO2 + NADPH + H+ (R01528, EC 1.1.1.44). Catalysed by 6-phosphogluconate dehydrogenase: gnd (AABL52_10600), gnd (AABL52_15965). Alternatively: 6-Phospho-D-gluconate + NAD+ <=> D-Ribulose 5-phosphate + CO2 + NADH + H+ (R10221, EC 1.1.1.343). Catalysed by 6-phosphogluconate dehydrogenase: gnd.

[Reaction sequence 4 (genes listed for only part of it)]
1. D-Fructose 6-phosphate + D-Glyceraldehyde 3-phosphate <=> D-Erythrose 4-phosphate + D-Xylulose 5-phosphate (R01067, EC 2.2.1.1). Catalysed by transketolase: tkt (AABL52_09210).
2. D-Erythrose 4-phosphate + D-Fructose 6-phosphate <=> Sedoheptulose 7-phosphate + D-Glyceraldehyde 3-phosphate. Sedoheptulose 7-phosphate + D-Glyceraldehyde 3-phosphate <=> D-Erythrose 4-phosphate + D-Fructose 6-phosphate (R08575, EC 2.2.1.2). Catalysed by transaldolase: fsa (AABL52_10605), fsa (AABL52_23700).
3. Sedoheptulose 7-phosphate + D-Glyceraldehyde 3-phosphate <=> D-Ribose 5-phosphate + D-Xylulose 5-phosphate (R01641, EC 2.2.1.1). Catalysed by transketolase: tkt.
4. D-Xylulose 5-phosphate <=> D-Ribulose 5-phosphate. Reaction R01529.
5. D-Ribulose 5-phosphate <=> D-Ribose 5-phosphate. D-Ribose 5-phosphate <=> D-Ribulose 5-phosphate (R01056, EC 5.3.1.6). Catalysed by ribose 5-phosphate isomerase A: rpiA (AABL52_13450); ribose 5-phosphate isomerase B: rpiB (AABL52_00945).

[Reaction sequence 5 (genes listed for only part of it)]
1. Acetyl-CoA + Oxaloacetate <=> Citrate. Citrate + CoA <=> Acetyl-CoA + H2O + Oxaloacetate (R00351, EC 2.3.3.1, 2.3.3.5). Catalysed by citrate synthase: mmgD (AABL52_15650); 2-methylcitrate synthase: citZ (AABL52_04565).
2. Citrate => cis-Aconitate. Reaction R01325.
3. cis-Aconitate => Isocitrate. Reaction R01900.
4. Isocitrate => Glyoxylate. Isocitrate <=> Succinate + Glyoxylate (R00479, EC 4.1.3.1). Catalysed by isocitrate/methylisocitrate lyase: aceA (AABL52_21190).
5. Acetyl-CoA + Glyoxylate => (S)-Malate. Reaction R00472 or R00473 then R10612.
6. (S)-Malate <=> Oxaloacetate. Reaction R00342 (mdh), as in step 7 of reaction sequence 2.

[Reaction sequence 6]
1. L-Serine => O-Acetyl-L-serine. L-Serine + Acetyl-CoA <=> O-Acetyl-L-serine + CoA (R00586, EC 2.3.1.30). Catalysed by serine O-acetyltransferase: cysE (AABL52_26525).
2. O-Acetyl-L-serine + Hydrogen sulfide => L-Cysteine. O-Acetyl-L-serine + Hydrogen sulfide <=> L-Cysteine + Acetate (R00897, EC 2.5.1.47). Catalysed by cysteine synthase: cysK (AABL52_17960), cysK (AABL52_26700).

[Reaction sequence 7]
1. Acetyl-CoA <=> Acetyl phosphate. Acetyl-CoA + Orthophosphate <=> CoA + Acetyl phosphate (R00230, EC 2.3.1.8). Catalysed by phosphate acetyltransferase: pta (AABL52_00600).
2. Acetyl phosphate <=> Acetate. ATP + Acetate <=> ADP + Acetyl phosphate (R00315, EC 2.7.2.1). Catalysed by acetate kinase: ackA (AABL52_04315).

[Reaction sequence 8 (genes listed for only part of it)]
1. Acetyl-CoA <=> Pyruvate. 2 Reduced ferredoxin + Acetyl-CoA + CO2 + 2 H+ <=> 2 Oxidized ferredoxin + Pyruvate + CoA (R01196, EC 1.2.7.11). Catalysed by 2-oxoglutarate/2-oxoacid ferredoxin oxidoreductase subunit alpha: AABL52_08630.
2. Pyruvate => Phosphoenolpyruvate. Reaction R00199 or R00206.
3. Phosphoenolpyruvate => Oxaloacetate. Reaction R00345.
- Alternative to steps 2-3: Pyruvate => Oxaloacetate. ATP + Pyruvate + HCO3- <=> ADP + Orthophosphate + Oxaloacetate (R00344, EC 6.4.1.1). Catalysed by pyruvate carboxylase: pyc (AABL52_07760).
4. Oxaloacetate <=> (S)-Malate. Reaction R00342 (mdh), as in step 7 of reaction sequence 2.
5. (S)-Malate <=> Fumarate. Reaction R01082 (fumA, fumC), as in step 6 of reaction sequence 2.
6. Fumarate <=> Succinate. Reaction R02164 (sdhA, sdhB), as in step 5 of reaction sequence 2.
7. Succinate <=> Succinyl-CoA. Reaction R00405 (sucD, sucC), as in step 4 of reaction sequence 2.
8. Succinyl-CoA <=> 2-Oxoglutarate. Reaction R01197 (AABL52_08630), as in the alternative to steps 1-2 of reaction sequence 2.
9. 2-Oxoglutarate <=> Isocitrate. Isocitrate + NADP+ <=> 2-Oxoglutarate + CO2 + NADPH + H+ (R00267, EC 1.1.1.42). Catalysed by isocitrate dehydrogenase: icd (AABL52_04570).
10. Isocitrate => cis-Aconitate. Reaction R01900.
11. cis-Aconitate => Citrate. Reaction R01325.
12. Citrate => (3S)-Citryl-CoA. Reaction R01322.
13. (3S)-Citryl-CoA => Oxaloacetate + Acetyl-CoA. Reaction R00354.

[Reaction sequence 9 (genes listed for only part of it)]
1. Glycine + Lipoylprotein => [Protein]-S8-aminomethyldihydrolipoyllysine + CO2. Reaction R03425.
2. [Protein]-S8-aminomethyldihydrolipoyllysine + Tetrahydrofolate <=> Dihydrolipoylprotein + 5,10-Methylenetetrahydrofolate + Ammonia (R04125, EC 2.1.2.10). Catalysed by glycine cleavage system T protein (aminomethyltransferase): gcvT (AABL52_06300).
3. Dihydrolipoylprotein => Lipoylprotein. Dihydrolipoylprotein + NAD+ <=> Lipoylprotein + NADH + H+ (R03815, EC 1.8.1.4). Catalysed by dihydrolipoyl dehydrogenase: lpdA.
4. From the substrate of step 2: Glycine + Tetrahydrofolate => Ammonia + 5,10-Methylenetetrahydrofolate. Glycine + Tetrahydrofolate + NAD+ <=> 5,10-Methylenetetrahydrofolate + Ammonia + CO2 + NADH + H+ (R01221, EC 1.4.1.27). Catalysed by dihydrolipoyl dehydrogenase: lpdA; glycine cleavage system T protein (aminomethyltransferase): gcvT; glycine cleavage system H protein: gcvH (AABL52_02495).

[Further reactions]
- Acetyl-CoA => Malonyl-CoA. ATP + Acetyl-CoA + HCO3- <=> ADP + Orthophosphate + Malonyl-CoA (R00742, EC 6.4.1.2). Catalysed by acetyl-CoA carboxylase carboxyl transferase subunit beta: accD (AABL52_04530); acetyl-CoA carboxylase biotin carboxyl carrier protein: accB (AABL52_06525).
- D-Fructose 1,6-bisphosphate => D-Fructose 6-phosphate. D-Fructose 1,6-bisphosphate + H2O <=> D-Fructose 6-phosphate + Orthophosphate (R00762, EC 3.1.3.11). Catalysed by fructose-1,6-bisphosphatase II: glpX (AABL52_00865), glpX (AABL52_02630).
- Glycine => L-Serine. 5,10-Methylenetetrahydrofolate + Glycine + H2O <=> Tetrahydrofolate + L-Serine (R00945, EC 2.1.2.1). Catalysed by glycine hydroxymethyltransferase: glyA (AABL52_00955).
- 10-Formyltetrahydrofolate => 5,10-Methenyltetrahydrofolate. 5,10-Methenyltetrahydrofolate + H2O <=> 10-Formyltetrahydrofolate + H+ (R01655, EC 3.5.4.9). Catalysed by methylenetetrahydrofolate dehydrogenase (NADP+) / methenyltetrahydrofolate cyclohydrolase: folD (AABL52_06545).
- 5,10-Methenyltetrahydrofolate => 5,10-Methylenetetrahydrofolate. 5,10-Methylenetetrahydrofolate + NADP+ <=> 5,10-Methenyltetrahydrofolate + NADPH (R01220, EC 1.5.1.5). Catalysed by methylenetetrahydrofolate dehydrogenase (NADP+) / methenyltetrahydrofolate cyclohydrolase: folD.
- Propanoyl-CoA => Propenoyl-CoA. Electron-transferring flavoprotein + Propanoyl-CoA <=> Reduced electron-transferring flavoprotein + Propenoyl-CoA (R04432, EC 1.3.8.1). Catalysed by butyryl-CoA dehydrogenase: acdA (AABL52_00825).
- Oxaloacetate => Phosphoenolpyruvate. ATP + Oxaloacetate <=> ADP + Phosphoenolpyruvate + CO2 (R00341, EC 4.1.1.49). Catalysed by phosphoenolpyruvate carboxykinase (ATP): pckA (AABL52_03655).
- 3-Phosphonooxypyruvate => O-Phospho-L-serine. O-Phospho-L-serine + 2-Oxoglutarate <=> 3-Phosphonooxypyruvate + L-Glutamate (R04173, EC 2.6.1.52). Catalysed by phosphoserine aminotransferase: serC (AABL52_11290).
- Pyruvate => Acetyl-CoA. Pyruvate + CoA + NAD+ <=> Acetyl-CoA + CO2 + NADH + H+ (R00209, EC 1.2.1.104). Catalysed by pyruvate dehydrogenase E1 component subunit alpha: pdhA (AABL52_07620); pyruvate dehydrogenase E1 component subunit beta: pdhB (AABL52_07625); dihydrolipoyl dehydrogenase: lpdA.
- Butanoyl-CoA => Crotonoyl-CoA. Butanoyl-CoA + FAD <=> FADH2 + Crotonoyl-CoA (R01175, EC 1.3.8.1). Catalysed by butyryl-CoA dehydrogenase: acdA.
- D-Glyceraldehyde 3-phosphate => 3-Phospho-D-glycerate. D-Glyceraldehyde 3-phosphate + NADP+ + H2O <=> 3-Phospho-D-glycerate + NADPH + H+ (R01058, EC 1.2.1.9). Catalysed by glyceraldehyde-3-phosphate dehydrogenase (NADP+): gapN (AABL52_22720).
- 2-Oxoglutarate => Succinyl-CoA. 2-Oxoglutarate + CoA + NAD+ <=> Succinyl-CoA + CO2 + NADH + H+ (R08549, EC 1.2.1.105). Catalysed by 2-oxoglutarate dehydrogenase E1 component: odhA; dihydrolipoyl dehydrogenase: lpdA; 2-oxoglutarate dehydrogenase E2 component (dihydrolipoamide succinyltransferase): odhB.
- L-Serine => Ammonia + Pyruvate. L-Serine <=> Pyruvate + Ammonia (R00220, EC 4.3.1.19). Catalysed by threonine dehydratase: tdcB (AABL52_15090), ilvA (AABL52_17850).
- D-Gluconic acid => 6-Phospho-D-gluconate. ATP + D-Gluconic acid <=> ADP + 6-Phospho-D-gluconate (R01737, EC 2.7.1.12). Catalysed by gluconokinase: gntK (AABL52_10610), gntK (AABL52_15975).

[Other genes on the map]
- prpB (AABL52_15640): methylisocitrate lyase [K03417; EC 4.1.3.30]

Name of this pathway: Carbon metabolism - Bacillus paramobilis
KEGG pathway bpam01200
Class: Pathway map

[Modules complete in this genome]
- Cysteine biosynthesis, serine => cysteine (M00021)
- Citrate cycle, first carbon oxidation, oxaloacetate => 2-oxoglutarate (M00010)
- Citrate cycle, second carbon oxidation, 2-oxoglutarate => oxaloacetate (M00011)
- Glyoxylate cycle (M00012)
- Glycolysis, core module involving three-carbon compounds (M00002)
- Pentose phosphate pathway, oxidative phase, glucose-6P => ribulose-5P (M00006)
- Glycolysis (Embden-Meyerhof pathway), glucose => pyruvate (M00001)
- Pentose phosphate pathway, non-oxidative phase, fructose-6P => ribose-5P (M00007)
- Phosphate acetyltransferase-acetate kinase pathway, acetyl-CoA => acetate (M00579)
- Methylcitrate cycle (M00982)
